De Novo Triacylglycerol Biosynthesis TG(a-25:0/a-25:0/13:0) (SMP0039230, PW040134)

Organism: Homo sapiens
Category: Metabolic

Summary:
A triglyceride (TG, triacylglycerol, TAG, or triacylglyceride) is an ester derived from glycerol and three fatty acids. Triglycerides are the main constituents of body fat in humans and other animals, as well as vegetable fat. They are also present in the blood to enable the bidirectional transference of adipose fat and blood glucose from the liver, and are a major component of human skin oils. (Wikipedia) De novo biosynthesis of triglycerides is also known as the phosphatidic acid pathway, and it is mainly associated with the liver and adipose tissue. All membrane-localized enzymes are coloured dark green in the image. First, dihydroxyacetone phosphate (or glycerone phosphate) from glycolysis is used by the cytosolic enzyme glycerol-3-phosphate dehydrogenase [NAD(+)] to synthesize sn-glycerol 3-phosphate. Second, the mitochondrial outer membrane enzyme glycerol-3-phosphate acyltransferase esterifies an acyl-group to the sn-1 position of sn-glycerol 3-phosphate to form 1-acyl-sn-glycerol 3-phosphate (lysophosphatidic acid or LPA). The next three steps are localized to the endoplasmic reticulum membrane. The enzyme 1-acyl-sn-glycerol-3-phosphate acyltransferase converts LPA into phosphatidic acid (1,2-diacyl-sn-glycerol 3-phosphate) by esterifying an acyl-group to the sn-2 position of the glycerol backbone. Next, magnesium-dependent phosphatidate phosphatase catalyzes the conversion of phosphatidic acid into diacylglycerol. Last, the enzyme diacylglycerol O-acyltransferase synthesizes triacylglycerol from diacylglycerol and a fatty acyl-CoA.

Steps:
1. NADH + Dihydroxyacetone phosphate + Hydrogen Ion => NAD + Glycerol 3-phosphate; catalyst: Glycerol-3-phosphate dehydrogenase [NAD(+)], cytoplasmic (GPD1)
2. Anteisopentacosanoyl-CoA + Glycerol 3-phosphate => Coenzyme A + LPA(a-25:0/0:0); catalyst: Glycerol-3-phosphate acyltransferase 1, mitochondrial (GPAM)
3. LPA(a-25:0/0:0) + Anteisopentacosanoyl-CoA => Coenzyme A + PA(a-25:0/a-25:0); catalyst: 1-acyl-sn-glycerol-3-phosphate acyltransferase alpha (AGPAT1)
4. Water + PA(a-25:0/a-25:0) => DG(a-25:0/a-25:0/0:0) + Phosphate; catalyst: Phosphatidate phosphatase LPIN1 (LPIN1)
5. DG(a-25:0/a-25:0/0:0) + Tridecanoyl-CoA => Coenzyme A + TG(a-25:0/a-25:0/13:0); catalyst: Diacylglycerol O-acyltransferase 1 (DGAT1)

Linked pathways:
Glycolysis via Dihydroxyacetone phosphate

Proteins:
Glycerol-3-phosphate acyltransferase 1, mitochondrial (GPAM, Q9HCL2); Glycerol-3-phosphate dehydrogenase [NAD(+)], cytoplasmic (GPD1, P21695); 1-acyl-sn-glycerol-3-phosphate acyltransferase alpha (AGPAT1, Q99943); Diacylglycerol O-acyltransferase 1 (DGAT1, O75907); Phosphatidate phosphatase LPIN1 (LPIN1, Q14693)

Metabolites:
Anteisopentacosanoyl-CoA; Coenzyme A; DG(a-25:0/a-25:0/0:0); Dihydroxyacetone phosphate; Glycerol 3-phosphate; Hydrogen Ion; LPA(a-25:0/0:0); NAD; NADH; PA(a-25:0/a-25:0); Phosphate; TG(a-25:0/a-25:0/13:0); Tridecanoyl-CoA; Water

References:
PMID 18238778, PMID 21873652, PMID 16214399, PMID 8944226, PMID 24549054, PMID 7772607, PMID 14702039, PMID 17974005